One subsystem of SRR9220487.asm1 (Gibbons-Lab/2021_microbiome_course_data), a genome-scale metabolic model of an organism or community that the file does not name: 18 reactions and 31 genes.
The model file names no subsystems; reactions are grouped by the subsystem or pathway that their identifiers have in BiGG, VMH, KEGG or MetaCyc, so a group may be only a fragment of its pathway.

- Aminoacetone + H+ + NADH ⇌ 1-Aminopropan-2-ol + NAD+ in the cytosol. Aminopropanol dehydrogenase reversible (EC 1.1.1.75, 2.3.1.37), encoded by k141_18_15.
- L-Aspartate + ATP ⇌ 4-Phospho-L-aspartate + ADP in the cytosol. Aspartate kinase (EC 2.7.2.4), encoded by k141_107_115 or k141_18_8 or k141_51_134.
- L-Aspartate 4-semialdehyde + NADP+ + Phosphate ⇌ 4-Phospho-L-aspartate + H+ + NADPH in the cytosol. Aspartate-semialdehyde dehydrogenase (EC 1.2.1.11), encoded by k141_45_65 or k141_53_50.
- L-Allo-threonine + NADP+ ⇌ L-2-Amino-3-oxobutanoate + H+ + NADPH in the cytosol. L-allo-threonine dehydrogenase (EC 1.1.1.381), encoded by k141_91_141.
- L-Homoserine + NADP+ ⇌ L-Aspartate 4-semialdehyde + H+ + NADPH in the cytosol. Homoserine dehydrogenase (NADPH) (EC 1.1.1.3), encoded by k141_18_8 or k141_51_134.
- L-Aspartate 4-semialdehyde + Pyruvate → 2,3-Dihydrodipicolinate + 2 H2O + H+ in the cytosol. Dihydrodipicolinate synthase, encoded by k141_122_67.
- 2,3-Dihydrodipicolinate + H+ + NADPH → NADP+ + 2,3,4,5-Tetrahydrodipicolinate in the cytosol. Dihydrodipicolinate reductase (NADPH) (EC 1.3.1.26), encoded by k141_51_106.
- H2O + Succinyl-CoA + 2,3,4,5-Tetrahydrodipicolinate → CoA + N-Succinyl-2-L-amino-6-oxoheptanedioate in the cytosol. Tetrahydrodipicolinate succinylase (EC 2.3.1.117), encoded by k141_114_25 or k141_121_41.
- 2-Oxoglutarate + N-Succinyl-LL-2,6-diaminoheptanedioate ⇌ L-Glutamate + N-Succinyl-2-L-amino-6-oxoheptanedioate in the cytosol. Succinyldiaminopimelate transaminase (EC 2.6.1.17), encoded by k141_120_60 or k141_137_45 or k141_149_151 or k141_153_8 or k141_45_19 or k141_53_124 or k141_99_27.
- ATP + L-Homoserine → ADP + H+ + O-Phospho-L-homoserine in the cytosol. Homoserine kinase (EC 2.7.1.39), encoded by k141_51_133.
- H2O + O-Phospho-L-homoserine → Phosphate + L-Threonine in the cytosol. Threonine synthase (EC 4.2.3.1), encoded by k141_51_132.
- L-Threonine → Acetaldehyde + Glycine in the cytosol. Threonine aldolase (EC 4.1.2.48, 4.1.2.5), encoded by k141_110_10 or k141_99_61.
- H2O + L-Threonine O-3-phosphate → Phosphate + L-Threonine in the periplasm. Phospho-L-threonine phosphatase (periplasmic) (EC 3.1.3), encoded by k141_107_83 or k141_119_10.
- H2O + N-Succinyl-LL-2,6-diaminoheptanedioate → LL-2,6-Diaminoheptanedioate + Succinate in the cytosol. Succinyl-diaminopimelate desuccinylase (EC 3.5.1.18), encoded by k141_122_59 or k141_64_36.
- LL-2,6-Diaminoheptanedioate ⇌ Meso-2,6-Diaminoheptanedioate in the cytosol. Diaminopimelate epimerase (EC 5.1.1.7), encoded by k141_94_41.
- Meso-2,6-Diaminoheptanedioate + H+ → CO2 + L-Lysine in the cytosol. Diaminopimelate decarboxylase (EC 4.1.1.20), encoded by k141_153_178.
- H+ + L-Lysine → 1,5-Diaminopentane + CO2 in the cytosol. Lysine decarboxylase (EC 4.1.1.18), encoded by k141_107_25 or k141_107_9 or k141_114_46.
- L-Allo-threonine → Acetaldehyde + Glycine in the cytosol. L-allo-Threonine Aldolase, encoded by k141_110_10 or k141_99_61.

Subsystem: Threonine and Lysine Metabolism